Pathway: Metabolic pathways - Gordonia jinghuaiqii (part 3 of 9)
KEGG pathway gji01100
Organism: Gordonia jinghuaiqii (Prokaryotes > Bacteria > Actinomycetota > Gordonia)
Genes are placed on KEGG's reference pathway by orthology. The organism may not use every step.

Heme biosynthesis, bacteria, glutamyl-tRNA => coproporphyrin III => heme (module M00926, complete in this genome):
9) Fe-coproporphyrin III <=> Heme. Fe-coproporphyrin III + 2 Hydrogen peroxide <=> Heme + 2 CO2 + 4 H2O (R11522, EC 1.3.98.5). Catalysed by hydrogen peroxide-dependent heme synthase: H1R19_10875.

Deoxyribonucleotide biosynthesis, ADP/GDP/CDP/UDP => dATP/dGTP/dCTP/dUTP (module M00053, complete in this genome):
1) ADP <=> dADP. dADP + Thioredoxin disulfide + H2O <=> Thioredoxin + ADP (R02017, EC 1.17.4.1). Catalysed by ribonucleoside-diphosphate reductase alpha chain: nrdE (H1R19_15945); ribonucleoside-diphosphate reductase beta chain: nrdF (H1R19_15940), H1R19_21395.
2) dADP <=> dATP. ATP + dADP <=> ADP + dATP (R01137, EC 2.7.4.6). Catalysed by nucleoside-diphosphate kinase: ndk (H1R19_09885).
3) New starting compound: GDP <=> dGDP. dGDP + Thioredoxin disulfide + H2O <=> GDP + Thioredoxin (R02019, EC 1.17.4.1). Catalysed by ribonucleoside-diphosphate reductase alpha chain: nrdE; ribonucleoside-diphosphate reductase beta chain: nrdF, H1R19_21395.
4) dGDP <=> dGTP. ATP + dGDP <=> ADP + dGTP (R01857, EC 2.7.4.6). Catalysed by nucleoside-diphosphate kinase: ndk.
5) New starting compound: CDP <=> dCDP. dCDP + Thioredoxin disulfide + H2O <=> Thioredoxin + CDP (R02024, EC 1.17.4.1). Catalysed by ribonucleoside-diphosphate reductase alpha chain: nrdE; ribonucleoside-diphosphate reductase beta chain: nrdF, H1R19_21395.
6) dCDP <=> dCTP. ATP + dCDP <=> ADP + dCTP (R02326, EC 2.7.4.6). Catalysed by nucleoside-diphosphate kinase: ndk.
7) New starting compound: UDP <=> dUDP. dUDP + Thioredoxin disulfide + H2O <=> Thioredoxin + UDP (R02018, EC 1.17.4.1). Catalysed by ribonucleoside-diphosphate reductase alpha chain: nrdE; ribonucleoside-diphosphate reductase beta chain: nrdF, H1R19_21395.
8) dUDP <=> dUTP. ATP + dUDP <=> ADP + dUTP (R02331, EC 2.7.4.6). Catalysed by nucleoside-diphosphate kinase: ndk.

Siroheme biosynthesis, glutamyl-tRNA => siroheme (module M00846, complete in this genome):
1) L-Glutamyl-tRNA(Glu) <=> (S)-4-Amino-5-oxopentanoate. Reaction R04109 (H1R19_04490), as in step 1 of module M00926.
2) (S)-4-Amino-5-oxopentanoate <=> 5-Aminolevulinate. Reaction R02272 (hemL, H1R19_11000), as in step 2 of module M00926.
3) 5-Aminolevulinate <=> Porphobilinogen. Reaction R00036 (hemB), as in step 3 of module M00926.
4) Porphobilinogen <=> Hydroxymethylbilane. Reaction R00084 (hemC), as in step 4 of module M00926.
5) Hydroxymethylbilane <=> Uroporphyrinogen III. Reaction R03165 (H1R19_16885, H1R19_04500), as in step 5 of module M00926.
6) Uroporphyrinogen III <=> Precorrin 2. 2 S-Adenosyl-L-methionine + Uroporphyrinogen III <=> 2 S-Adenosyl-L-homocysteine + Precorrin 2 (R03194, EC 2.1.1.107). Catalysed by uroporphyrin-III C-methyltransferase / precorrin-2 dehydrogenase / sirohydrochlorin ferrochelatase: cobA (H1R19_10305); uroporphyrinogen III methyltransferase / synthase: H1R19_04500.
7) Precorrin 2 <=> Sirohydrochlorin. Precorrin 2 + NAD+ <=> Sirohydrochlorin + NADH + H+ (R03947, EC 1.3.1.76). Catalysed by uroporphyrin-III C-methyltransferase / precorrin-2 dehydrogenase / sirohydrochlorin ferrochelatase: cobA.
8) Sirohydrochlorin <=> Siroheme. Siroheme + 2 H+ <=> Fe2+ + Sirohydrochlorin (R02864, EC 4.99.1.4). Catalysed by uroporphyrin-III C-methyltransferase / precorrin-2 dehydrogenase / sirohydrochlorin ferrochelatase: cobA.

Pyrimidine deoxyribonucleotide biosynthesis, UDP => dTTP (module M00938, complete in this genome):
1) UDP <=> dUDP. Reaction R02018 (nrdE, nrdF, H1R19_21395), as in step 7 of module M00053.
2) dUDP <=> dUTP. Reaction R02331 (ndk), as in step 8 of module M00053.
3) dUTP <=> dUMP. dUTP + H2O <=> dUMP + Diphosphate (R02100, EC 3.6.1.23). Catalysed by dUTP diphosphatase: dut (H1R19_10800).
4) dUMP <=> dTMP. dUMP + 5,10-Methylenetetrahydrofolate <=> Dihydrofolate + dTMP (R02101, EC 2.1.1.45). Catalysed by thymidylate synthase: H1R19_10480. Alternatively: 5,10-Methylenetetrahydrofolate + dUMP + NADPH + H+ <=> Tetrahydrofolate + dTMP + NADP+ (R06613, EC 2.1.1.148). Catalysed by thymidylate synthase (FAD): H1R19_10505.
5) dTMP <=> dTDP. ATP + dTMP <=> ADP + dTDP (R02094, EC 2.7.4.9). Catalysed by dTMP kinase: H1R19_17260.
6) dTDP <=> dTTP. ATP + dTDP <=> ADP + dTTP (R02093, EC 2.7.4.6). Catalysed by nucleoside-diphosphate kinase: ndk.

UDP-MurNAc biosynthesis, Fru-6P => UDP-MurNAc (module M00995, complete in this genome):
1) D-Fructose 6-phosphate <=> D-Glucosamine 6-phosphate. L-Glutamine + D-Fructose 6-phosphate <=> L-Glutamate + D-Glucosamine 6-phosphate (R00768, EC 2.6.1.16). Catalysed by glutamine---fructose-6-phosphate transaminase (isomerizing): glmS (H1R19_08215).
2) D-Glucosamine 6-phosphate <=> alpha-D-Glucosamine 1-phosphate. alpha-D-Glucosamine 1-phosphate <=> D-Glucosamine 6-phosphate (R02060, EC 5.4.2.10). Catalysed by phosphoglucosamine mutase: H1R19_08120.
3) alpha-D-Glucosamine 1-phosphate <=> N-Acetyl-alpha-D-glucosamine 1-phosphate. Acetyl-CoA + alpha-D-Glucosamine 1-phosphate <=> CoA + N-Acetyl-alpha-D-glucosamine 1-phosphate (R05332, EC 2.3.1.157). Catalysed by bifunctional UDP-N-acetylglucosamine pyrophosphorylase / glucosamine-1-phosphate N-acetyltransferase: glmU (H1R19_07520).
4) N-Acetyl-alpha-D-glucosamine 1-phosphate <=> UDP-N-acetyl-alpha-D-glucosamine. UTP + N-Acetyl-alpha-D-glucosamine 1-phosphate <=> Diphosphate + UDP-N-acetyl-alpha-D-glucosamine (R00416, EC 2.7.7.23). Catalysed by bifunctional UDP-N-acetylglucosamine pyrophosphorylase / glucosamine-1-phosphate N-acetyltransferase: glmU.
5) UDP-N-acetyl-alpha-D-glucosamine <=> UDP-N-acetyl-3-(1-carboxyvinyl)-D-glucosamine. Phosphoenolpyruvate + UDP-N-acetyl-alpha-D-glucosamine <=> UDP-N-acetyl-3-(1-carboxyvinyl)-D-glucosamine + Orthophosphate (R00660, EC 2.5.1.7). Catalysed by UDP-N-acetylglucosamine 1-carboxyvinyltransferase: murA (H1R19_09325).
6) UDP-N-acetyl-3-(1-carboxyvinyl)-D-glucosamine <=> UDP-N-acetylmuramate. UDP-N-acetylmuramate + NAD+ <=> UDP-N-acetyl-3-(1-carboxyvinyl)-D-glucosamine + NADH + H+ (R03191, EC 1.3.1.98). Catalysed by UDP-N-acetylmuramate dehydrogenase: H1R19_03355. Alternatively: UDP-N-acetylmuramate + NADP+ <=> UDP-N-acetyl-3-(1-carboxyvinyl)-D-glucosamine + NADPH + H+ (R03192, EC 1.3.1.98). Catalysed by UDP-N-acetylmuramate dehydrogenase: H1R19_03355.

Ornithine biosynthesis, glutamate => ornithine (module M00028, complete in this genome):
1) L-Glutamate <=> N-Acetyl-L-glutamate. Acetyl-CoA + L-Glutamate <=> CoA + N-Acetyl-L-glutamate (R00259, EC 2.3.1.1). Catalysed by amino-acid N-acetyltransferase: H1R19_10540; glutamate N-acetyltransferase / amino-acid N-acetyltransferase: argJ (H1R19_13650); N-acetylglutamate synthase: H1R19_02675.
2) N-Acetyl-L-glutamate <=> N-Acetyl-L-glutamate 5-phosphate. ATP + N-Acetyl-L-glutamate <=> ADP + N-Acetyl-L-glutamate 5-phosphate (R02649, EC 2.7.2.8). Catalysed by acetylglutamate kinase: argB (H1R19_13645).
3) N-Acetyl-L-glutamate 5-phosphate <=> N-Acetyl-L-glutamate 5-semialdehyde. N-Acetyl-L-glutamate 5-semialdehyde + Orthophosphate + NADP+ <=> N-Acetyl-L-glutamate 5-phosphate + NADPH + H+ (R03443, EC 1.2.1.38). Catalysed by N-acetyl-gamma-glutamyl-phosphate reductase: H1R19_13655.
4) N-Acetyl-L-glutamate 5-semialdehyde <=> N-Acetylornithine. N-Acetylornithine + 2-Oxoglutarate <=> N-Acetyl-L-glutamate 5-semialdehyde + L-Glutamate (R02283, EC 2.6.1.11). Catalysed by acetylornithine/N-succinyldiaminopimelate aminotransferase: H1R19_13640.
5) N-Acetylornithine <=> L-Ornithine. N-Acetylornithine + H2O <=> Acetate + L-Ornithine (R00669, EC 3.5.1.16). Catalysed by acetylornithine deacetylase: H1R19_19430. Alternatively: N-Acetylornithine + L-Glutamate <=> L-Ornithine + N-Acetyl-L-glutamate (R02282, EC 2.3.1.35). Catalysed by glutamate N-acetyltransferase / amino-acid N-acetyltransferase: argJ.

Adenine ribonucleotide degradation, AMP => Urate (module M00958, complete in this genome):
1) AMP <=> IMP. Reaction R00181. No gene is listed for this step.
2) IMP <=> Inosine. IMP + H2O <=> Inosine + Orthophosphate (R01126, EC 3.1.3.5). Catalysed by 5'-nucleotidase: H1R19_08860.
3) From the substrate of step 1: AMP <=> Adenosine. AMP + H2O <=> Adenosine + Orthophosphate (R00183, EC 3.1.3.5). Catalysed by 5'-nucleotidase: H1R19_08860.
4) Adenosine <=> Inosine. Adenosine + H2O <=> Inosine + Ammonia (R01560, EC 3.5.4.4). Catalysed by adenosine deaminase: H1R19_08620; purine-nucleoside/S-methyl-5'-thioadenosine phosphorylase / adenosine deaminase: pgeF (H1R19_14535).
5) Inosine <=> Hypoxanthine. Inosine + Orthophosphate <=> Hypoxanthine + alpha-D-Ribose 1-phosphate (R01863, EC 2.4.2.1). Catalysed by purine-nucleoside phosphorylase: H1R19_08650; purine-nucleoside/S-methyl-5'-thioadenosine phosphorylase / adenosine deaminase: pgeF.
6) Hypoxanthine <=> Xanthine. Hypoxanthine + NAD+ + H2O <=> Xanthine + NADH + H+ (R01768, EC 1.17.1.4). Catalysed by xanthine dehydrogenase YagR molybdenum-binding subunit: H1R19_08840; xanthine dehydrogenase YagS FAD-binding subunit: H1R19_08845; xanthine dehydrogenase YagT iron-sulfur-binding subunit: H1R19_08850.
7) Xanthine <=> Urate. Xanthine + NAD+ + H2O <=> Urate + NADH + H+ (R02103, EC 1.17.1.4). Catalysed by xanthine dehydrogenase YagR molybdenum-binding subunit: H1R19_08840; xanthine dehydrogenase YagS FAD-binding subunit: H1R19_08845; xanthine dehydrogenase YagT iron-sulfur-binding subunit: H1R19_08850.

Mycolic acid biosynthesis, meromycolic acid + alpha-carboxyacyl-CoA + trehalose => TMM => TDM/mAGP/GMM (module M00887, complete in this genome):
1) Very-long-chain acyl-CoA <=> Very-long-chain alpha-carboxyacyl-CoA. ATP + Very-long-chain acyl-CoA + HCO3- <=> ADP + Orthophosphate + Very-long-chain alpha-carboxyacyl-CoA (R13256, EC 6.4.1.-). Catalysed by acetyl-CoA/propionyl-CoA/long-chain acyl-CoA carboxylase, biotin carboxylase, biotin carboxyl carrier protein: H1R19_08890; long-chain acyl-CoA carboxylase carboxyl transferase subunit: H1R19_00965; propionyl-CoA/long-chain acyl-CoA carboxylase carboxyl transferase subunit: H1R19_08925; acyl-CoA carboxylase epsilon subunit: H1R19_08920.
2) New starting compound: Meromycolic acid <=> Meromycoloyl-[acp Pks13]. ATP + Meromycolic acid + Acyl-carrier protein <=> AMP + Diphosphate + Meromycoloyl-[acp Pks13] (R13274, EC 6.2.1.-). Catalysed by fatty acyl-AMP ligase FadD32: H1R19_00955.
3) Meromycoloyl-[acp Pks13] + Very-long-chain alpha-carboxyacyl-CoA + alpha,alpha-Trehalose <=> Trehalose mycolic-beta-ketoester. Meromycoloyl-[acp] + Very-long-chain alpha-carboxyacyl-CoA + alpha,alpha-Trehalose <=> Trehalose mycolic-beta-ketoester + CoA + CO2 + Acyl-carrier protein (R13275). Catalysed by polyketide synthase 13: H1R19_00960.
4) Trehalose mycolic-beta-ketoester <=> Trehalose monomycolate. Trehalose monomycolate + NADP+ <=> Trehalose mycolic-beta-ketoester + NADPH + H+ (R13276). Catalysed by mycolic acid reductase: H1R19_09655.
5) Trehalose monomycolate <=> Trehalose dimycolate. 2 Trehalose monomycolate <=> alpha,alpha-Trehalose + Trehalose dimycolate (R13277, EC 2.3.1.122). Catalysed by diacylglycerol O-acyltransferase / trehalose O-mycolyltransferase / mycolyltransferase Ag85: H1R19_00930, H1R19_00935, H1R19_01420, H1R19_06925, H1R19_18020, H1R19_21825.
6) From the product of step 4: Trehalose monomycolate <=> mAGP. Trehalose monomycolate + AGP <=> alpha,alpha-Trehalose + mAGP (R13278, EC 2.3.1.-). Catalysed by diacylglycerol O-acyltransferase / trehalose O-mycolyltransferase / mycolyltransferase Ag85: H1R19_00930, H1R19_00935, H1R19_01420, H1R19_06925, H1R19_18020, H1R19_21825.
7) From the product of step 4: Trehalose monomycolate + D-Glucose <=> Glucose monomycolate. Trehalose monomycolate + D-Glucose <=> alpha,alpha-Trehalose + Glucose monomycolate (R13280, EC 2.3.1.-). Catalysed by diacylglycerol O-acyltransferase / trehalose O-mycolyltransferase / mycolyltransferase Ag85: H1R19_00930, H1R19_00935, H1R19_01420, H1R19_06925, H1R19_18020, H1R19_21825.

Guanine ribonucleotide biosynthesis, IMP => GDP,GTP (module M00050, complete in this genome):
1) IMP <=> Xanthosine 5'-phosphate. IMP + NAD+ + H2O <=> Xanthosine 5'-phosphate + NADH + H+ (R01130, EC 1.1.1.205). Catalysed by IMP dehydrogenase: guaB (H1R19_08295), H1R19_08300.
2) Xanthosine 5'-phosphate <=> GMP. ATP + Xanthosine 5'-phosphate + Ammonia <=> AMP + Diphosphate + GMP (R01230, EC 6.3.5.2). Catalysed by GMP synthase (glutamine-hydrolysing): guaA (H1R19_08330). Alternatively: ATP + Xanthosine 5'-phosphate + L-Glutamine + H2O <=> AMP + Diphosphate + GMP + L-Glutamate (R01231, EC 6.3.5.2). Catalysed by GMP synthase (glutamine-hydrolysing): guaA.
3) GMP <=> GDP. ATP + GMP <=> ADP + GDP (R00332, EC 2.7.4.8). Catalysed by guanylate kinase: gmk (H1R19_11310).
4) GDP <=> GTP. ATP + GDP <=> ADP + GTP (R00330, EC 2.7.4.6). Catalysed by nucleoside-diphosphate kinase: ndk.

Pyrimidine ribonucleotide biosynthesis, UMP => UDP/UTP,CDP/CTP (module M00052, complete in this genome):
1) UMP <=> UDP. ATP + UMP <=> ADP + UDP (R00158, EC 2.7.4.22). Catalysed by uridylate kinase: H1R19_10155.
2) UDP <=> UTP. ATP + UDP <=> ADP + UTP (R00156, EC 2.7.4.6). Catalysed by nucleoside-diphosphate kinase: ndk.
3) UTP <=> CTP. ATP + UTP + Ammonia <=> ADP + Orthophosphate + CTP (R00571, EC 6.3.4.2). Catalysed by CTP synthase: H1R19_13550. Alternatively: ATP + UTP + L-Glutamine + H2O <=> ADP + Orthophosphate + CTP + L-Glutamate (R00573, EC 6.3.4.2). Catalysed by CTP synthase: H1R19_13550.
4) CTP <=> CDP. ATP + CDP <=> ADP + CTP (R00570, EC 2.7.4.6). Catalysed by nucleoside-diphosphate kinase: ndk.

Ectoine biosynthesis, aspartate => ectoine (module M00033, complete in this genome):
1) L-Aspartate <=> 4-Phospho-L-aspartate. Reaction R00480 (H1R19_02065), as in step 1 of module M00016.
2) 4-Phospho-L-aspartate <=> L-Aspartate 4-semialdehyde. Reaction R02291 (H1R19_02070), as in step 2 of module M00016.
3) L-Aspartate 4-semialdehyde <=> L-2,4-Diaminobutanoate. L-Glutamate + L-Aspartate 4-semialdehyde <=> 2-Oxoglutarate + L-2,4-Diaminobutanoate (R06977, EC 2.6.1.76). Catalysed by diaminobutyrate-2-oxoglutarate transaminase: ectB (H1R19_09935).
4) L-2,4-Diaminobutanoate <=> N(gamma)-Acetyldiaminobutyrate. L-2,4-Diaminobutanoate + Acetyl-CoA <=> N(gamma)-Acetyldiaminobutyrate + CoA (R06978, EC 2.3.1.178). Catalysed by L-2,4-diaminobutyric acid acetyltransferase: ectA (H1R19_09940).
5) N(gamma)-Acetyldiaminobutyrate <=> Ectoine. N(gamma)-Acetyldiaminobutyrate <=> H2O + Ectoine (R06979, EC 4.2.1.108). Catalysed by L-ectoine synthase: H1R19_09930.

Coenzyme A biosynthesis, pantothenate => CoA (module M00120, complete in this genome):
1) Pantothenate <=> D-4'-Phosphopantothenate. ATP + Pantothenate <=> ADP + D-4'-Phosphopantothenate (R03018, EC 2.7.1.33). Catalysed by type I pantothenate kinase: H1R19_07990; type III pantothenate kinase: H1R19_18955.
2) D-4'-Phosphopantothenate <=> (R)-4'-Phosphopantothenoyl-L-cysteine. CTP + D-4'-Phosphopantothenate + L-Cysteine <=> CMP + Diphosphate + (R)-4'-Phosphopantothenoyl-L-cysteine (R04231, EC 6.3.2.5). Catalysed by phosphopantothenoylcysteine decarboxylase / phosphopantothenate---cysteine ligase: coaBC (H1R19_11320).
3) (R)-4'-Phosphopantothenoyl-L-cysteine <=> Pantetheine 4'-phosphate. (R)-4'-Phosphopantothenoyl-L-cysteine <=> Pantetheine 4'-phosphate + CO2 (R03269, EC 4.1.1.36). Catalysed by phosphopantothenoylcysteine decarboxylase / phosphopantothenate---cysteine ligase: coaBC.
4) Pantetheine 4'-phosphate <=> Dephospho-CoA. ATP + Pantetheine 4'-phosphate <=> Diphosphate + Dephospho-CoA (R03035, EC 2.7.7.3). Catalysed by pantetheine-phosphate adenylyltransferase: coaD (H1R19_09950).
5) Dephospho-CoA <=> CoA. ATP + Dephospho-CoA <=> ADP + CoA (R00130, EC 2.7.1.24). Catalysed by dephospho-CoA kinase: H1R19_13780.

Biotin biosynthesis, pimeloyl-ACP/CoA => biotin (module M00123, complete in this genome):
1) Pimeloyl-[acyl-carrier protein] <=> 8-Amino-7-oxononanoate. Pimeloyl-[acyl-carrier protein] + L-Alanine <=> 8-Amino-7-oxononanoate + Acyl-carrier protein + CO2 (R10124, EC 2.3.1.47). Catalysed by 8-amino-7-oxononanoate synthase: H1R19_14350.
2) New starting compound: Pimeloyl-CoA <=> 8-Amino-7-oxononanoate. Pimeloyl-CoA + L-Alanine <=> 8-Amino-7-oxononanoate + CoA + CO2 (R03210, EC 2.3.1.47). Catalysed by 8-amino-7-oxononanoate synthase: H1R19_14350.
3) 8-Amino-7-oxononanoate <=> 7,8-Diaminononanoate. S-Adenosyl-L-methionine + 8-Amino-7-oxononanoate <=> S-Adenosyl-4-methylthio-2-oxobutanoate + 7,8-Diaminononanoate (R03231, EC 2.6.1.62). Catalysed by adenosylmethionine---8-amino-7-oxononanoate aminotransferase: H1R19_14355.
4) 7,8-Diaminononanoate <=> Dethiobiotin. ATP + 7,8-Diaminononanoate + CO2 <=> ADP + Orthophosphate + Dethiobiotin (R03182, EC 6.3.3.3). Catalysed by dethiobiotin synthetase: bioD (H1R19_14345).
5) Dethiobiotin <=> Biotin. Dethiobiotin + Sulfur donor + 2 S-Adenosyl-L-methionine + 2 e- + 2 H+ <=> Biotin + 2 L-Methionine + 2 5'-Deoxyadenosine (R01078, EC 2.8.1.6). Catalysed by biotin synthase: bioB (H1R19_14340).

Assimilatory sulfate reduction, sulfate => H2S (module M00176, complete in this genome):
1) Sulfate <=> Adenylyl sulfate. ATP + Sulfate <=> Diphosphate + Adenylyl sulfate (R00529, EC 2.7.7.4). Catalysed by bifunctional enzyme CysN/CysC: cysC (H1R19_04120); sulfate adenylyltransferase subunit 1: H1R19_15375; sulfate adenylyltransferase subunit 2: cysD (H1R19_04115), H1R19_15370.
2) Adenylyl sulfate <=> 3'-Phosphoadenylyl sulfate. ATP + Adenylyl sulfate <=> ADP + 3'-Phosphoadenylyl sulfate (R00509, EC 2.7.1.25). Catalysed by bifunctional enzyme CysN/CysC: cysC.
3) 3'-Phosphoadenylyl sulfate <=> Sulfite. Thioredoxin + 3'-Phosphoadenylyl sulfate <=> Thioredoxin disulfide + Sulfite + Adenosine 3',5'-bisphosphate (R02021, EC 1.8.4.8). Catalysed by phosphoadenosine phosphosulfate reductase: H1R19_15365.
4) Sulfite <=> Hydrogen sulfide. Hydrogen sulfide + 3 NADP+ + 3 H2O <=> Sulfite + 3 NADPH + 3 H+ (R00858, EC 1.8.1.2). Catalysed by sulfite reductase (NADPH) flavoprotein alpha-component: H1R19_06890, H1R19_09235. Alternatively: Hydrogen sulfide + 6 Oxidized ferredoxin + 3 H2O <=> Sulfite + 6 Reduced ferredoxin + 6 H+ (R00859, EC 1.8.7.1). Catalysed by sulfite reductase (ferredoxin): H1R19_15360.

Fatty acid biosynthesis, initiation (module M00082, complete in this genome):
1) Acetyl-CoA <=> Malonyl-CoA. Reaction R00742 (H1R19_05065, H1R19_16970, H1R19_08890, H1R19_15120), as in step 1 of module M00885.
2) Malonyl-CoA <=> Malonyl-[acyl-carrier protein]. Reaction R01626 (H1R19_15105, H1R19_09580), as in step 2 of module M00885.
3) From the substrate of step 1: Acetyl-CoA <=> Acetyl-[acyl-carrier protein]. Acetyl-CoA + Acyl-carrier protein <=> CoA + Acetyl-[acyl-carrier protein] (R01624, EC 2.3.1.-). Catalysed by fatty acid synthase, bacteria type: H1R19_09580.
4) Acetyl-[acyl-carrier protein] + Malonyl-[acyl-carrier protein] <=> Acetoacetyl-[acp]. Reaction R04355 (H1R19_12540, H1R19_09580), as in step 1 of module M00083.
  Alternative to steps 3-4: Acetyl-CoA + Malonyl-[acyl-carrier protein] <=> Acetoacetyl-[acp]. Acetyl-CoA + Malonyl-[acyl-carrier protein] <=> Acetoacetyl-[acp] + CoA + CO2 (R10707, EC 2.3.1.180). Catalysed by 3-oxoacyl-[acyl-carrier-protein] synthase III: H1R19_06525.

Galactofuranan biosynthesis, decaprenyl phosphate + UDP-GlcNAc (+ dTDP-Rha/UDP-Galf) => GL-5 (module M00888, complete in this genome):
1) Decaprenol phosphate + UDP-N-acetyl-D-glucosamine <=> GlcNAc-pyrophosphoryldecaprenol. UDP-N-acetyl-D-glucosamine + Decaprenol phosphate <=> UMP + GlcNAc-pyrophosphoryldecaprenol (R12075, EC 2.7.8.35). Catalysed by UDP-GlcNAc:undecaprenyl-phosphate/decaprenyl-phosphate GlcNAc-1-phosphate transferase: H1R19_09265.
2) GlcNAc-pyrophosphoryldecaprenol + dTDP-L-rhamnose <=> Rhamnosyl-N-acetyl-glucosaminyl-decaprenyl diphosphate. dTDP-L-rhamnose + GlcNAc-pyrophosphoryldecaprenol <=> dTDP + Rhamnosyl-N-acetyl-glucosaminyl-decaprenyl diphosphate (R12077, EC 2.4.1.289). Catalysed by N-acetylglucosaminyl-diphospho-decaprenol L-rhamnosyltransferase: H1R19_09005.
3) Rhamnosyl-N-acetyl-glucosaminyl-decaprenyl diphosphate + UDP-alpha-D-galactofuranose <=> Glycolipid 3. UDP-alpha-D-galactofuranose + Rhamnosyl-N-acetyl-glucosaminyl-decaprenyl diphosphate <=> UDP + Glycolipid 3 (R12078, EC 2.4.1.287). Catalysed by rhamnopyranosyl-N-acetylglucosaminyl-diphospho-decaprenol beta-1,3/1,4-galactofuranosyltransferase: H1R19_01190.
4) Glycolipid 3 <=> Glycolipid 4. UDP-alpha-D-galactofuranose + Glycolipid 3 <=> UDP + Glycolipid 4 (R12079, EC 2.4.1.287). Catalysed by rhamnopyranosyl-N-acetylglucosaminyl-diphospho-decaprenol beta-1,3/1,4-galactofuranosyltransferase: H1R19_01190.
5) Glycolipid 4 <=> Glycolipid 5. UDP-alpha-D-galactofuranose + Glycolipid 4 <=> UDP + Glycolipid 5 (R12080, EC 2.4.1.288). Catalysed by galactofuranosylgalactofuranosylrhamnosyl-N-acetylglucosaminyl-diphospho-decaprenol beta-1,5/1,6-galactofuranosyltransferase: H1R19_00910.

GABA (gamma-Aminobutyrate) shunt (module M00027, complete in this genome):
1) L-Glutamate <=> 4-Aminobutanoate. L-Glutamate <=> 4-Aminobutanoate + CO2 (R00261, EC 4.1.1.15). Catalysed by glutamate decarboxylase: H1R19_01815, H1R19_09700.
2) 4-Aminobutanoate <=> Succinate semialdehyde. 4-Aminobutanoate + 2-Oxoglutarate <=> Succinate semialdehyde + L-Glutamate (R01648, EC 2.6.1.19). Catalysed by 4-aminobutyrate aminotransferase: H1R19_19405.
3) Succinate semialdehyde <=> Succinate. Succinate semialdehyde + NAD+ + H2O <=> Succinate + NADH + H+ (R00713, EC 1.2.1.16). Catalysed by succinate-semialdehyde dehydrogenase / glutarate-semialdehyde dehydrogenase: H1R19_00635, H1R19_04645, H1R19_05005, H1R19_12990, H1R19_19415, H1R19_21170. Alternatively: Succinate semialdehyde + NADP+ + H2O <=> Succinate + NADPH + H+ (R00714, EC 1.2.1.16, 1.2.1.79). Catalysed by succinate-semialdehyde dehydrogenase / glutarate-semialdehyde dehydrogenase: H1R19_00635, H1R19_04645, H1R19_05005, H1R19_12990, H1R19_19415, H1R19_21170.

Methionine degradation (module M00035, complete in this genome):
1) L-Methionine <=> S-Adenosyl-L-methionine. Orthophosphate + Diphosphate + S-Adenosyl-L-methionine <=> ATP + L-Methionine + H2O (R00177, EC 2.5.1.6). Catalysed by S-adenosylmethionine synthetase: H1R19_11325.
2) S-Adenosyl-L-methionine <=> S-Adenosyl-L-homocysteine. S-Adenosyl-L-methionine + DNA cytosine <=> S-Adenosyl-L-homocysteine + 5-Methylcytosine in DNA (R04858, EC 2.1.1.37). Catalysed by DNA (cytosine-5)-methyltransferase 1: H1R19_12170.
3) S-Adenosyl-L-homocysteine <=> L-Homocysteine. S-Adenosyl-L-homocysteine + H2O <=> Adenosine + L-Homocysteine (R00192, EC 3.13.2.1). Catalysed by adenosylhomocysteinase: H1R19_17270.
4) L-Serine + L-Homocysteine <=> L-Cystathionine. L-Serine + L-Homocysteine <=> L-Cystathionine + H2O (R01290, EC 4.2.1.22). Catalysed by cystathionine beta-synthase: H1R19_07865.

Adenine ribonucleotide biosynthesis, IMP => ADP,ATP (module M00049, complete in this genome):
1) IMP <=> N6-(1,2-Dicarboxyethyl)-AMP. GTP + IMP + L-Aspartate <=> GDP + Orthophosphate + N6-(1,2-Dicarboxyethyl)-AMP (R01135, EC 6.3.4.4). Catalysed by adenylosuccinate synthase: H1R19_19195.
2) N6-(1,2-Dicarboxyethyl)-AMP <=> AMP. N6-(1,2-Dicarboxyethyl)-AMP <=> Fumarate + AMP (R01083, EC 4.3.2.2). Catalysed by adenylosuccinate lyase: H1R19_03530.
3) AMP <=> ADP. ATP + AMP <=> 2 ADP (R00127, EC 2.7.4.3). Catalysed by adenylate kinase: H1R19_17505.
4) ADP <=> ATP. ATP + NDP <=> ADP + Nucleoside triphosphate (R00331, EC 2.7.4.6). Catalysed by nucleoside-diphosphate kinase: ndk.

UDP-Glc biosynthesis, Glc => UDP-Glc (module M00549, complete in this genome):
1) alpha-D-Glucose <=> alpha-D-Glucose 6-phosphate. Reaction R01786 (H1R19_14675), as in step 1 of module M00001. Alternatively: Reaction R02189 (H1R19_10775), as in step 1 of module M00001.
2) alpha-D-Glucose 6-phosphate <=> D-Glucose 1-phosphate. D-Glucose 1-phosphate <=> alpha-D-Glucose 6-phosphate (R00959, EC 5.4.2.2). Catalysed by phosphoglucomutase: H1R19_16615.
3) D-Glucose 1-phosphate <=> UDP-glucose. UTP + D-Glucose 1-phosphate <=> Diphosphate + UDP-glucose (R00289, EC 2.7.7.9). Catalysed by UTP--glucose-1-phosphate uridylyltransferase: H1R19_06975.

Betaine biosynthesis, choline => betaine (module M00555, complete in this genome):
1) Choline <=> Betaine aldehyde. Choline + Oxygen <=> Betaine aldehyde + Hydrogen peroxide (R01022, EC 1.1.3.17). Catalysed by choline oxidase: H1R19_03635.
2) Betaine aldehyde <=> Betaine. Betaine aldehyde + NAD+ + H2O <=> Betaine + NADH + 2 H+ (R02565, EC 1.2.1.8). Catalysed by betaine-aldehyde dehydrogenase: H1R19_02745, H1R19_03640, H1R19_08550. Alternatively: Betaine aldehyde + NADP+ + H2O <=> Betaine + NADPH + 2 H+ (R02566, EC 1.2.1.8). Catalysed by betaine-aldehyde dehydrogenase: H1R19_02745, H1R19_03640, H1R19_08550. Alternatively: Betaine aldehyde + Oxygen + H2O <=> Betaine + Hydrogen peroxide (R08211, EC 1.1.3.17). Catalysed by choline oxidase: H1R19_03635.

Glycine cleavage system (module M00621, complete in this genome):
1) Glycine + Lipoylprotein <=> [Protein]-S8-aminomethyldihydrolipoyllysine + CO2 (R03425, EC 1.4.4.2). Catalysed by glycine cleavage system P protein (glycine dehydrogenase): gcvP (H1R19_13285).
2) [Protein]-S8-aminomethyldihydrolipoyllysine + Tetrahydrofolate <=> Dihydrolipoylprotein + 5,10-Methylenetetrahydrofolate + Ammonia (R04125, EC 2.1.2.10). Catalysed by glycine cleavage system T protein (aminomethyltransferase): gcvT (H1R19_14825).
3) Dihydrolipoylprotein <=> Lipoylprotein. Dihydrolipoylprotein + NAD+ <=> Lipoylprotein + NADH + H+ (R03815, EC 1.8.1.4). Catalysed by dihydrolipoyl dehydrogenase: lpdA.
4) From the substrate of step 2: Glycine + Tetrahydrofolate <=> Ammonia + 5,10-Methylenetetrahydrofolate. Glycine + Tetrahydrofolate + NAD+ <=> 5,10-Methylenetetrahydrofolate + Ammonia + CO2 + NADH + H+ (R01221, EC 1.4.1.27). Catalysed by glycine cleavage system P protein (glycine dehydrogenase): gcvP; dihydrolipoyl dehydrogenase: lpdA; glycine cleavage system T protein (aminomethyltransferase): gcvT; glycine cleavage system H protein: gcvH (H1R19_13310).

Leucine biosynthesis, 2-oxoisovalerate => 2-oxoisocaproate (module M00432, complete in this genome):
1) 3-Methyl-2-oxobutanoic acid + Acetyl-CoA <=> alpha-Isopropylmalate. alpha-Isopropylmalate + CoA <=> Acetyl-CoA + 3-Methyl-2-oxobutanoic acid + H2O (R01213, EC 2.3.3.13). Catalysed by 2-isopropylmalate synthase: leuA (H1R19_02040).
2) alpha-Isopropylmalate => (2R,3S)-3-Isopropylmalate. alpha-Isopropylmalate <=> 2-Isopropylmaleate + H2O (R03968, EC 4.2.1.33). Catalysed by 3-isopropylmalate/(R)-2-methylmalate dehydratase large subunit: leuC (H1R19_15610); 3-isopropylmalate/(R)-2-methylmalate dehydratase small subunit: leuD (H1R19_15605). Then: (2R,3S)-3-Isopropylmalate <=> 2-Isopropylmaleate + H2O (R04001, EC 4.2.1.33). Catalysed by 3-isopropylmalate/(R)-2-methylmalate dehydratase large subunit: leuC; 3-isopropylmalate/(R)-2-methylmalate dehydratase small subunit: leuD.
3) (2R,3S)-3-Isopropylmalate <=> 4-Methyl-2-oxopentanoate. (2R,3S)-3-Isopropylmalate + NAD+ <=> (2S)-2-Isopropyl-3-oxosuccinate + NADH + H+ (R04426, EC 1.1.1.85). Catalysed by 3-isopropylmalate dehydrogenase: H1R19_13890, H1R19_15655. Then: 4-Methyl-2-oxopentanoate + CO2 <=> (2S)-2-Isopropyl-3-oxosuccinate (R01652). Non-enzymatic.

dTDP-L-Rha biosynthesis, Glc-1P => dTDP-L-Rha (module M00793, complete in this genome):
1) D-Glucose 1-phosphate <=> dTDP-glucose. dTTP + D-Glucose 1-phosphate <=> Diphosphate + dTDP-glucose (R02328, EC 2.7.7.24). Catalysed by glucose-1-phosphate thymidylyltransferase: rfbA (H1R19_02455).
2) dTDP-glucose <=> dTDP-4-oxo-6-deoxy-D-glucose. dTDP-glucose <=> dTDP-4-oxo-6-deoxy-D-glucose + H2O (R06513, EC 4.2.1.46). Catalysed by dTDP-glucose 4,6-dehydratase: rfbB (H1R19_02450).
3) dTDP-4-oxo-6-deoxy-D-glucose <=> dTDP-4-dehydro-beta-L-rhamnose (R06514, EC 5.1.3.13). Catalysed by dTDP-4-dehydrorhamnose 3,5-epimerase: H1R19_02460.
4) dTDP-4-dehydro-beta-L-rhamnose <=> dTDP-L-rhamnose. dTDP-L-rhamnose + NADP+ <=> dTDP-4-dehydro-beta-L-rhamnose + NADPH + H+ (R02777, EC 1.1.1.133). Catalysed by dTDP-4-dehydrorhamnose reductase: rfbD (H1R19_09000).

Glycogen biosynthesis, glucose-1P => glycogen/starch (module M00854, complete in this genome):
1) D-Glucose 1-phosphate <=> UDP-glucose. Reaction R00289 (H1R19_06975), as in step 3 of module M00549.
2) UDP-glucose <=> Amylose. UDP-glucose + Amylose <=> UDP + Amylose (R00292, EC 2.4.1.11). Catalysed by glycogen synthase: H1R19_15835.
3) From the substrate of step 1: D-Glucose 1-phosphate <=> ADP-glucose. ATP + D-Glucose 1-phosphate <=> Diphosphate + ADP-glucose (R00948, EC 2.7.7.27). Catalysed by glucose-1-phosphate adenylyltransferase: H1R19_12000, glgC (H1R19_16025).
4) ADP-glucose <=> Amylose. Reaction R02421. No gene is listed for this step.
5) Amylose <=> Starch (R02110, EC 2.4.1.18). Catalysed by 1,4-alpha-glucan branching enzyme: glgB (H1R19_09425); 1,4-alpha-glucan branching enzyme: H1R19_15830.

Lipoic acid biosynthesis, plants and bacteria, octanoyl-ACP => dihydrolipoyl-E2/H (module M00881, complete in this genome):
1) Octanoyl-[acp] <=> [Lipoyl-carrier protein E2]-N6-octanoyl-L-lysine. Octanoyl-[acp] + Lipoyl-carrier protein E2 <=> [Lipoyl-carrier protein E2]-N6-octanoyl-L-lysine + Acyl-carrier protein (R12427, EC 2.3.1.181). Catalysed by lipoyl(octanoyl) transferase: lipB (H1R19_14845).
2) [Lipoyl-carrier protein E2]-N6-octanoyl-L-lysine <=> Enzyme N6-(dihydrolipoyl)lysine. [Lipoyl-carrier protein E2]-N6-octanoyl-L-lysine + [Fe-S] cluster scaffold protein carrying a [4Fe-4S]2+ cluster + 2 S-Adenosyl-L-methionine + 2 Reduced [2Fe-2S] ferredoxin + 8 H+ <=> Enzyme N6-(dihydrolipoyl)lysine + [Fe-S] cluster scaffold protein + 2 Hydrogen sulfide + 4 Fe2+ + 2 L-Methionine + 2 5'-Deoxyadenosine + 2 Oxidized [2Fe-2S] ferredoxin (R12423, EC 2.8.1.8). Catalysed by lipoyl synthase: lipA (H1R19_14850).
3) From the substrate of step 1: Octanoyl-[acp] <=> [Glycine cleavage system H]-N6-octanoyl-L-lysine. Octanoyl-[acp] + Glycine cleavage system H <=> [Glycine cleavage system H]-N6-octanoyl-L-lysine + Acyl-carrier protein (R12428, EC 2.3.1.181). Catalysed by lipoyl(octanoyl) transferase: lipB.
4) [Glycine cleavage system H]-N6-octanoyl-L-lysine <=> Dihydrolipoylprotein. [Glycine cleavage system H]-N6-octanoyl-L-lysine + [Fe-S] cluster scaffold protein carrying a [4Fe-4S]2+ cluster + 2 S-Adenosyl-L-methionine + 2 Reduced [2Fe-2S] ferredoxin + 8 H+ <=> Dihydrolipoylprotein + [Fe-S] cluster scaffold protein + 2 Hydrogen sulfide + 4 Fe2+ + 2 L-Methionine + 2 5'-Deoxyadenosine + 2 Oxidized [2Fe-2S] ferredoxin (R12424, EC 2.8.1.8). Catalysed by lipoyl synthase: lipA.

Proline metabolism (module M00972, complete in this genome):
1) L-Ornithine <=> L-Glutamate 5-semialdehyde. L-Ornithine + 2-Oxoglutarate <=> L-Glutamate 5-semialdehyde + L-Glutamate (R00667, EC 2.6.1.13). Catalysed by ornithine--oxo-acid transaminase: rocD (H1R19_07935).
